Selenocompound metabolism - Gordonia sp. PS3
KEGG pathway gop00450
Organism: Gordonia sp. PS3 (Prokaryotes > Bacteria > Actinomycetota > Gordonia)
Projected from a reference pathway through KEGG orthologs, so not all of it need apply to this organism.
Only part of this genome's gene assignments is listed here.
Class: Metabolism > Metabolism of other amino acids

Reactions
- L-Selenocysteine => L-Alanine + Hydrogen selenide. L-Selenocysteine + Reduced acceptor <=> Hydrogen selenide + L-Alanine + Acceptor (R03599, EC 4.4.1.16). Catalysed by cysteine desulfurase / selenocysteine lyase: ACE11G_09070.
- Hydrogen selenide => Selenophosphoric acid. ATP + Hydrogen selenide + H2O <=> AMP + Selenophosphoric acid + Orthophosphate (R03595, EC 2.7.9.3). Catalysed by selenide, water dikinase: selD (ACE11G_04855).
- L-Seryl-tRNA(Sec) + Selenophosphoric acid => L-Selenocysteinyl-tRNA(Sec). L-Seryl-tRNA(Sec) + Selenophosphoric acid <=> L-Selenocysteinyl-tRNA(Sec) + Orthophosphate (R08219, EC 2.9.1.1). Catalysed by L-seryl-tRNA(Ser) seleniumtransferase: selA (ACE11G_04865).
- Selenate => Adenylyl selenate. ATP + Selenate <=> Diphosphate + Adenylyl selenate (R04929, EC 2.7.7.4). Catalysed by bifunctional enzyme CysN/CysC: cysC (ACE11G_03250); sulfate adenylyltransferase subunit 1: ACE11G_05820; sulfate adenylyltransferase subunit 2: cysD (ACE11G_03245), cysD (ACE11G_05825).
- L-Selenocysteine => L-Selenocystathionine. O-Phosphorylhomoserine + L-Selenocysteine <=> L-Selenocystathionine + Orthophosphate (R04944, EC 2.5.1.48). Catalysed by cystathionine gamma-synthase: ACE11G_12950.
- Selenohomocysteine => L-Selenomethionine. Selenohomocysteine + 5-Methyltetrahydropteroyltri-L-glutamate <=> L-Selenomethionine + Tetrahydropteroyltri-L-glutamate (R09365, EC 2.1.1.13, 2.1.1.14). Catalysed by 5-methyltetrahydrofolate--homocysteine methyltransferase: metH (ACE11G_08820); 5-methyltetrahydropteroyltriglutamate--homocysteine methyltransferase: metE (ACE11G_12130), metE (ACE11G_15690).
- L-Selenomethionine => Selenomethionyl-tRNA(Met). ATP + L-Selenomethionine + tRNA(Met) <=> AMP + Diphosphate + Selenomethionyl-tRNA(Met) (R04773, EC 6.1.1.10). Catalysed by methionyl-tRNA synthetase: metG (ACE11G_13605).
- L-Selenocysteine => L-Selenocystathionine. O-Succinyl-L-homoserine + L-Selenocysteine <=> L-Selenocystathionine + Succinate (R04946, EC 2.5.1.48). Catalysed by cystathionine gamma-synthase: ACE11G_12950.
- Selenite => Hydrogen selenide. Hydrogen selenide + 3 NADP+ + 3 H2O <=> Selenite + 3 NADPH + 5 H+ (R03596, EC 1.8.1.9). Catalysed by thioredoxin reductase (NADPH): trxB (ACE11G_00065), trxA (ACE11G_09040).
- Methylselenic acid => Methaneselenol. 2 NADPH + 2 H+ + Methylselenic acid <=> 2 NADP+ + 2 H2O + Methaneselenol (R09372, EC 1.8.1.9). Catalysed by thioredoxin reductase (NADPH): trxB, trxA.
